Efferocytosis - Sulfitobacter sp. PM12
KEGG pathway sulp04148
Organism: Sulfitobacter sp. PM12 (Prokaryotes > Bacteria > Alphaproteobacteria > Sulfitobacter)
Projected from a reference pathway through KEGG orthologs, so not all of it need apply to this organism.
Only part of this genome's gene assignments is listed here.
Class: Cellular Processes > Transport and catabolism

[Genes]
- petA (AADW22_02530): ubiquinol-cytochrome c reductase iron-sulfur subunit [K00411; EC 7.1.1.8]
- rocF (AADW22_09235): arginase [K01476; EC 3.5.3.1]
